Phenylalanine, tyrosine and tryptophan biosynthesis in Lacticaseibacillus rhamnosus
Subsystem of Lactobacillus rhamnosus LOCK908 (Tjmoutinho/Lactobacillus), a genome-scale metabolic model of Lacticaseibacillus rhamnosus. It holds 6 reactions and 7 genes.
The model file names no subsystems; reactions are grouped by the subsystem or pathway that their identifiers have in BiGG, VMH, KEGG or MetaCyc, so a group may be only a fragment of its pathway.

- Oxaloacetate + Pretyrosine <=> L-Aspartate + Prephenate in the cytosol. L-arogenate:2-oxoglutarate aminotransferase (EC 2.6.1.57, 2.6.1.78), encoded by 1318634_._3_._peg_._2185 or 1318634_._3_._peg_._810.
- Anthranilate + PRPP => PPi + H+ + N-5-phosphoribosyl-anthranilate in the cytosol. N-(5-Phospho-D-ribosyl)anthranilate:pyrophosphate phosphoribosyl-transferase (EC 2.4.2.18), encoded by 1318634_._3_._peg_._94.
- N-5-phosphoribosyl-anthranilate <=> 1-(2-carboxyphenylamino)-1-deoxyribulose 5-phosphate in the cytosol. N-(5-Phospho-beta-D-ribosyl)anthranilate ketol-isomerase (EC 5.3.1.24), encoded by 1318634_._3_._peg_._92.
- H+ + 1-(2-carboxyphenylamino)-1-deoxyribulose 5-phosphate => H2O + CO2 + Indoleglycerol phosphate in the cytosol. 1-(2-Carboxyphenylamino)-1-deoxy-D-ribulose-5-phosphate carboxy-lyase(cyclizing) (EC 4.1.1.48), encoded by 1318634_._3_._peg_._93.
- Indoleglycerol phosphate <=> Glyceraldehyde3-phosphate + indol in the cytosol. (1S,2R)-1-C-(indol-3-yl)glycerol 3-phosphate D-glyceraldehyde-3-phosphate-lyase (EC 4.1.2.8, 4.2.1.20), encoded by 1318634_._3_._peg_._90 and 1318634_._3_._peg_._91.
- L-Serine + indol => H2O + L-Tryptophan in the cytosol. L-serine hydro-lyase (adding indole; L-tryptophan-forming) (EC 4.2.1.122, 4.2.1.20), encoded by 1318634_._3_._peg_._90 and 1318634_._3_._peg_._91.